Lysine degradation - Glaesserella parasuis ZJ0906
KEGG pathway hpaz00310
Organism: Glaesserella parasuis ZJ0906 (Prokaryotes > Bacteria > other Gammaproteobacteria > Glaesserella)
Projected from a reference pathway through KEGG orthologs, so not all of it need apply to this organism.
Class: Metabolism > Amino acid metabolism

## Reactions
Crotonoyl-CoA => (S)-3-Hydroxybutanoyl-CoA. (S)-3-Hydroxybutanoyl-CoA <=> Crotonoyl-CoA + H2O (R03026, EC 4.2.1.17). Catalysed by 3-hydroxyacyl-CoA dehydrogenase / enoyl-CoA hydratase / 3-hydroxybutyryl-CoA epimerase: K756_05955.
(S)-3-Hydroxybutanoyl-CoA <=> Acetoacetyl-CoA. (S)-3-Hydroxybutanoyl-CoA + NAD+ <=> Acetoacetyl-CoA + NADH + H+ (R01975, EC 1.1.1.35). Catalysed by 3-hydroxyacyl-CoA dehydrogenase / enoyl-CoA hydratase / 3-hydroxybutyryl-CoA epimerase: K756_05955.
(R)-2-Hydroxyglutarate <=> 2-Oxoglutarate (R13036, EC 1.1.-.-). Catalysed by (R)-2-hydroxyglutarate dehydrogenase: K756_07180.
[Dihydrolipoyllysine-residue succinyltransferase] S-glutaryldihydrolipoyllysine => Glutaryl-CoA. Glutaryl-CoA + Enzyme N6-(dihydrolipoyl)lysine <=> CoA + [Dihydrolipoyllysine-residue succinyltransferase] S-glutaryldihydrolipoyllysine (R02571, EC 2.3.1.61). Catalysed by 2-oxoglutarate dehydrogenase E2 component (dihydrolipoamide succinyltransferase): K756_05845.
Enzyme N6-(dihydrolipoyl)lysine => Enzyme N6-(lipoyl)lysine. Enzyme N6-(dihydrolipoyl)lysine + NAD+ <=> Enzyme N6-(lipoyl)lysine + NADH + H+ (R07618, EC 1.8.1.4). Catalysed by dihydrolipoyl dehydrogenase: K756_03440.

## Compounds on the reference map, across all species
Acetyl-CoA; 2-Oxoglutarate; Glycine; Succinate; L-Lysine; Thiamin diphosphate; Butanoyl-CoA; Acetoacetate; 2-Oxoadipate; Acetoacetyl-CoA; L-Pipecolate; 5-Aminopentanoate; N6-(L-1,3-Dicarboxypropyl)-L-lysine; (S)-2,3,4,5-Tetrahydropyridine-2-carboxylate; Carnitine; Glutarate; Glutaryl-CoA; D-Lysine; Crotonoyl-CoA; L-2-Aminoadipate; 5-Aminopentanamide; (R)-2-Hydroxyglutarate; (3S)-3,6-Diaminohexanoate; (S)-3-Hydroxybutanoyl-CoA; 4-Trimethylammoniobutanal; 4-Trimethylammoniobutanoate; (3S,5S)-3,5-Diaminohexanoate; Procollagen 5-hydroxy-L-lysine; (3S)-3-Hydroxy-N6,N6,N6-trimethyl-L-lysine; Cadaverine; Protein lysine; N6-Acetyl-L-lysine; 5-Acetamidopentanoate; (S)-2-Hydroxyglutarate; 6-Amino-2-oxohexanoate; 5-Oxopentanoate; 5-Phosphooxy-L-lysine; (S)-5-Amino-3-oxohexanoic acid; N6,N6,N6-Trimethyl-L-lysine; D-Lysopine; L-2-Aminoadipate 6-semialdehyde; Delta1-Piperideine-2-carboxylate; 5-(D-Galactosyloxy)-L-lysine-procollagen; (2R,5S)-2,5-Diaminohexanoate; L-3-Aminobutyryl-CoA; Protein N6-methyl-L-lysine; Protein N6,N6-dimethyl-L-lysine; Protein N6,N6,N6-trimethyl-L-lysine; 6-Acetamido-2-oxohexanoate; 2-Amino-5-oxohexanoate; [Dihydrolipoyllysine-residue succinyltransferase] S-glutaryldihydrolipoyllysine; 5-Aminopentanal; Enzyme N6-(lipoyl)lysine; Enzyme N6-(dihydrolipoyl)lysine; L-Hydroxylysine; 4-Carboxy-1-hydroxybutyryl-ThPP

## Related pathways
Citrate cycle (TCA cycle); Lysine biosynthesis; Biotin metabolism
